Lipoic Acid Metabolism (SMP0385248)

Organism: Klebsiella pneumoniae MGH 78578
Category: Metabolite Pathway / Metabolic
Propagated by homology from SMP0000793

Description
Lipoic acid metabolism starts with caprylic acid being introduced into the cytoplasm, however, no transporter has been identified yet. i) Once caprylic acid is in the cytoplasm, it can react with a holo-acp through an ATP-driven 2-acylglycerophosphoethanolamine acyltransferase/acyl-ACP synthetase resulting in pyrophosphate, AMP, and octanoyl-[acp]. The latter compound can also be obtained from palmitate biosynthesis. ii) Octanoyl-acp then interacts with a lipoyl-carrier protein L-lysine through an octanoyltransferase resulting in a hydrogen ion, a holo-acyl-acp, and an N6-(octanoyl)lysine. iii) N6-(octanoyl)lysine reacts with an S-adenosylmethionine, a sulfurated[sulfur carrier], and a reduced ferredoxin through a lipoate-protein ligase A, resulting in a 5-deoxyadenosine, an L-methionine, an unsulfurated [sulfur carrier], oxidized ferredoxin, and protein N6-(octanoyl)lysine. Caprylic acid can also interact with ATP and a lipoyl-carrier protein-L-lysine through a lipoate-protein ligase A resulting in an AMP, pyrophosphate, hydrogen ion, and protein N6-(octanoyl)lysine. The latter compound reacts with an S-adenosylmethionine, a sulfurated[sulfur carrier] and a reduced ferredoxin through a lipoate-protein ligase A, resulting in a 5-deoxyadenosine, an L-methionine, an unsulfurated [sulfur carrier], oxidized ferredoxin, and a protein N6-(octanoyl)lysine. R-Lipoic acid can be absorbed from the environment, as seen in studies by Morris TW. In this pathway, the lipoyl-protein ligase LplA utilizes pre-existing lipoate that has been imported from outside the cell, and thus catalyzes a salvage pathway. Lipoic acid interacts with ATP and hydrogen ion through a lipoyl-protein ligase A, resulting in a pyrophosphate and a lipoyl-AMP (lipoyl-adenylate). This compound then interacts with a lipoyl-carrier protein-L-lysine through a lipoate-protein ligase A resulting in an AMP, a hydrogen ion, and a protein N6-(lipoyl) lysine. It has been suggested that the conversion of octanoylated-domains into lipoylated ones described in this pathway may be a type of a repair pathway, activated only if the other lipoate biosynthetic pathways are malfunctioning.